Lactobacillus plantarum strain Nizo2494 (Tjmoutinho/Lactobacillus): Fructose and mannose metabolism
Organism: Lactiplantibacillus plantarum
9 reactions and 11 genes.
The model file names no subsystems; reactions are grouped by the subsystem or pathway that their identifiers have in BiGG, VMH, KEGG or MetaCyc, so a group may be only a fragment of its pathway.

1. D-sorbitol-6-phosphate:NAD 2-oxidoreductase (rxn03886_c), EC 1.1.1.140
   NAD + Sorbitol 6-phosphate ⇌ NADH + H+ + D-fructose-6-phosphate  (cytosol)
   Genes: 1590_._205_._peg_._1258 or 1590_._205_._peg_._1258

2. ATP:6-deoxy-L-galactose 1-phosphotransferase (rxn02262_c), EC 2.7.1.52
   ATP + L-Fucose ⇌ ADP + H+ + L-Fucose 1-phosphate  (cytosol)
   Genes: 1590_._205_._peg_._2204

3. ATP:D-fructose 1-phosphotransferase (rxn00627_c), EC 2.7.1.3
   ATP + D-Fructose ⇌ ADP + H+ + D-fructose-1-phosphate  (cytosol)
   Genes: 1590_._205_._peg_._997

4. ATP:D-fructose-1-phosphate 6-phosphotransferase (rxn01492_c), EC 2.7.1.56
   ATP + D-fructose-1-phosphate ⇌ ADP + H+ + D-fructose-1,6-bisphosphate  (cytosol)
   Genes: 1590_._205_._peg_._2204 or 1590_._205_._peg_._602

5. D-Fructose 1-phosphate D-glyceraldehyde-3-phosphate-lyase (rxn01870_c), EC 4.1.2.13
   D-fructose-1-phosphate ⇌ Glycerone-phosphate + D-Glyceraldehyde  (cytosol)
   Genes: 1590_._205_._peg_._1761

6. L-Rhamnulose-1-phosphate lactaldehyde-lyase (rxn01621_c), EC 4.1.2.19
   L-Rhamnulose 1-phosphate ⇌ Glycerone-phosphate + L-Lactaldehyde  (cytosol)
   Genes: 1590_._205_._peg_._1574 or (1590_._205_._peg_._2528 or 1590_._205_._peg_._553)

7. ATP:D-glyceraldehyde 3-phosphotransferase (rxn00780_c), EC 2.7.1.28
   ATP + D-Glyceraldehyde ⇌ ADP + H+ + Glyceraldehyde3-phosphate  (cytosol)
   Genes: 1590_._205_._peg_._2796

8. L-Rhamnose ketol-isomerase (rxn01761_c), EC 5.3.1.14
   L-Rhamnose ⇌ L-Rhamnulose  (cytosol)
   Genes: 1590_._205_._peg_._1573 or 1590_._205_._peg_._1573

9. ATP:L-rhamnulose 1-phosphotransferase (rxn02161_c), EC 2.7.1.5
   ATP + L-Rhamnulose ⇌ ADP + H+ + L-Rhamnulose 1-phosphate  (cytosol)
   Genes: 1590_._205_._peg_._1571

Genes: 1590_._205_._peg_._2796, 1590_._205_._peg_._2204, 1590_._205_._peg_._602, 1590_._205_._peg_._1571, 1590_._205_._peg_._1258, 1590_._205_._peg_._997, 1590_._205_._peg_._1761, 1590_._205_._peg_._1573, 1590_._205_._peg_._1574, 1590_._205_._peg_._2528, 1590_._205_._peg_._553